blankName (QuantitativeBiology/ai-hackathon-humangem): Valine, leucine, and isoleucine metabolism
Organism: Homo sapiens
53 reactions and 68 genes.

reaction | equation | compartment | EC | gene rule | PMID
L-Valine:2-oxoglutarate aminotransferase | AKG + valine => 3-methyl-2-oxobutyrate + glutamate | cytosol | 2.6.1.42 | BCAT1 | -
Formation of 2-Hydroxy-Isovalerate | 3-methyl-2-oxobutyrate + H+ + NADH <=> NAD+ + 2-Hydroxy-Isovalerate | cytosol | 1.1.1.27 | LDHB or LDHA or LDHC or LDHAL6A or LDHD or LDHAL6B | 1429566
L-Leucine:2-oxoglutarate aminotransferase | AKG + isoleucine => 2-oxo-3-methylvalerate + glutamate | cytosol | 2.6.1.42 | BCAT1 | -
Formation of 2-Hydroxy-3-Methyl-Valerate | 2-oxo-3-methylvalerate + H+ + NADH <=> NAD+ + 2-Hydroxy-3-Methyl-Valerate | cytosol | 1.1.1.27 | LDHB or LDHA or LDHC or LDHAL6A or LDHD or LDHAL6B | 1429566
(S)-Methylmalonate semialdehyde:NAD+ oxidoreductase | 2-methyl-3-oxopropanoate + H2O + NAD+ => 2 H+ + methylmalonate + NADH | cytosol | 1.2.1.3 | ALDH3A2 or ALDH2 or ALDH1B1 or ALDH9A1 or ALDH7A1 | 10947204, 10989432, 1527093, 16683190, 8120000, 8155713, 8634152, 9787093
L-Leucine:2-oxoglutarate aminotransferase | AKG + leucine => 4-methyl-2-oxopentanoate + glutamate | cytosol | 2.6.1.42, 2.6.1.6 | BCAT1 | -
MAR06924 | 4-methyl-2-oxopentanoate + O2 => beta-hydroxy-beta-methylbutyrate + CO2 | cytosol | 1.13.11.- | ALOXE3 or ALOX12B or IDO2 | 11027593, 11027593, 11027593, 11027593
MAR06925 | 4-methyl-2-oxopentanoate + H+ + NADH <=> alpha-hydroxyisocaproic acid + NAD+ | cytosol | 1.1.1.- | HSD17B14 or HSD3B7 or DHRS2 or HTATIP2 or RDH10 or MDH1B or RDH12 or CBR4 or CTBP1 or RDH13 or BDH2 or HSD11B1L or SDR9C7 or SDR16C5 or HSD11B2 or SDR42E2 or SDR42E1 or WWOX or AKR1C1 or ADH5 or AKR1B10 or HSD17B11 or AKR1C4 or HSD17B8 or AKR1B15 or RDH14 | 6434570, 6688766
MAR06927 | 2-methylglutaconic acid + CoA + H+ <=> 2-methylglutaconyl-CoA + H2O | mitochondria | 6.4.1.4 | MCCC1 and MCCC2 | 7059658
MAR06926 | 2-methylglutaconyl-CoA + ADP + H+ + Pi <=> ATP + HCO3- + tiglyl-CoA | mitochondria | 6.4.1.4 | MCCC1 and MCCC2 | 7059658
propanoyl-CoA:carbon-dioxide ligase (ADP-forming) | ATP + HCO3- + propanoyl-CoA => ADP + H+ + methylmalonyl-CoA + Pi | mitochondria | 6.4.1.3 | PCCB and PCCA | 2740237, 6765947
Methylmalonyl-CoA epimerase | methylmalonyl-CoA => (R)-methylmalonyl-CoA | mitochondria | 5.1.99.1 | MCEE | 11481338, 2862845, 3071715, 13934211, 11481338
(R)-Methylmalonyl-CoA CoA-carbonylmutase | (R)-methylmalonyl-CoA => succinyl-CoA | mitochondria | 5.4.99.2 | MMUT | 2453061, 6124211, 9285782
(S)-methylmalonyl-CoA carboxy-lyase (propanoyl-CoA-forming) | H+ + methylmalonyl-CoA => CO2 + propanoyl-CoA | mitochondria | 4.1.1.9 | MLYCD | -
Propionyladenylate:CoA propionyltransferase | AMP + H+ + propanoyl-CoA <=> CoA + propinol adenylate | mitochondria | 6.2.1.1, 6.2.1.17 | ACSS3 or ACSS2 or ACSS1 | 10843999, 1924964, 2009071, 2884217, 7341659
(S)-Methylmalonyl Coenzyme A Hydrolase | H2O + methylmalonyl-CoA <=> CoA + H+ + methylmalonate | mitochondria | 3.1.2.17 | - | 3071714, 6885824
(S)-Methylmalonyl-CoA hydrolase | CoA + H+ + methylmalonate => (R)-methylmalonyl-CoA + H2O | mitochondria | 3.1.2.17, 1.2.1.18 | ALDH6A1 | 3071714, 6885824
3-Methylcrotonoyl-CoA:carbon-dioxide ligase (ADP-forming) | 3-methylcrotonyl-CoA + ATP + HCO3- => 3-methylglutaconyl-CoA + ADP + H+ + Pi | mitochondria | 6.4.1.4 | MCCC1 and MCCC2 | 11401427
(S)-3-Hydroxy-3-methylglutaryl-CoA hydro-lyase (trans-3-methylglutaconyl-CoA-forming) | 3-methylglutaconyl-CoA + H2O <=> HMG-CoA | mitochondria | 4.2.1.18 | AUH | 3071703
Formation of 3-Methyl-Glutaconate | 3-methylglutaconyl-CoA + H2O => CoA + H+ + 3-Methyl-Glutaconate | mitochondria | - | - | 7603789
(2S,3S)-3-Hydroxy-2-methylbutanoyl-CoA hydro-liase | H2O + tiglyl-CoA => (S)-3-hydroxy-2-methylbutyryl-CoA | mitochondria | 4.2.1.17 | ECHS1 | 10671535, 12467702
(2S,3S)-3-hydroxy-2-methylbutanoyl-CoA:NAD+ oxidoreductase | (S)-3-hydroxy-2-methylbutyryl-CoA + NAD+ <=> 2-methylacetoacetyl-CoA + H+ + NADH | mitochondria | 1.1.1.178, 1.1.1.35 | HSD17B10 or HADH | 10329704, 7639524, 8687463
acetyl-CoA:propanoyl-CoA 2-C-acetyltransferase | 2-methylacetoacetyl-CoA + CoA => acetyl-CoA + propanoyl-CoA | mitochondria | 2.3.1.16 | HADHA and HADHB and ACAA2 | 10064897, 1121274, 15043762, 2575092, 6378901, 7958339
Acetylation of Isoleucine | acetyl-CoA + isoleucine => CoA + H+ + Acetyl Isoleucine (Chemspider Id: 9964364) | mitochondria | - | - | 24816252
Acetylation of Leucine | acetyl-CoA + leucine => CoA + H+ + N-Acetylleucine | mitochondria | - | - | 24816252
Formation of 2-Methyl-3-Hydroxy-Butyrate | (S)-3-hydroxy-2-methylbutyryl-CoA + H2O => CoA + H+ + 2-Methyl-3-Hydroxy-Butyrate | mitochondria | - | - | 10755375, 1861461, 8487503
(S)-3-Hydroxyisobutyryl-CoA hydro-lyase | H2O + methacrylyl-CoA => 3-hydroxyisobutyryl-CoA | mitochondria | 4.2.1.17 | ECHS1 | 10671535, 12467702
3-Hydroxy-2-methylpropanoyl-CoA hydrolase | 3-hydroxyisobutyryl-CoA + H2O => 3-hydroxyisobutyrate + CoA + H+ | mitochondria | 3.1.2.4 | HIBCH | 11580916, 8188708, 8824301
3-Hydroxy-2-methylpropanoate:NAD+ oxidoreductase | 3-hydroxyisobutyrate + NAD+ => 2-methyl-3-oxopropanoate + H+ + NADH | mitochondria | 1.1.1.31, 1.1.1.35 | HSD17B10 or HIBADH or HADH | 10329704, 10989433, 16466957, 16794601, 6773478, 8313870, 8687463
MAR03761 | 2-methyl-3-oxopropanoate + CoA + NAD+ => (R)-methylmalonyl-CoA + H+ + NADH | mitochondria | 1.2.1.18 | ALDH6A1 | 10989432, 2768248
2-Methyl-3-oxopropanoate:NAD+ oxidoreductase (CoA-propanoylating) | 2-methyl-3-oxopropanoate + CoA + NAD+ => CO2 + NADH + propanoyl-CoA | mitochondria | 1.2.1.27 | ALDH6A1 | 10989432, 1527093, 2768248, 8120000
L-3-amino-isobutanoate:2-oxoglutarate aminotransferase | 2-methyl-3-oxopropanoate + glutamate <=> AKG + L-3-amino-isobutanoate | mitochondria | 2.6.1.22 | ABAT | -
L-Valine:2-oxoglutarate aminotransferase | AKG + valine => 3-methyl-2-oxobutyrate + glutamate | mitochondria | 2.6.1.42 | BCAT2 | 12234469, 12504794, 8938168, 9681479, 974100
MAR20174 | 3-methyl-2-oxobutyrate + H+ + thiamin-PP => CO2 + 2-(2-methyl-1-hydroxypropyl)thiamine diphosphate | mitochondria | 1.2.4.4 | BCKDHA and BCKDHB | 29752936
3-methyl-2-oxobutanoate:[dihydrolipoyllysine-residue (2-methylpropanoyl)transferase] lipoyllysine 2-oxidoreductase (decarboxylating, acceptor-2-methylpropanoylating) | lipoamide + 2-(2-methyl-1-hydroxypropyl)thiamine diphosphate => S-(2-methylpropanoyl)-dihydrolipoamide + thiamin-PP | mitochondria | 1.2.4.4 | BCKDHB and DBT and BCKDHA | 11839747, 12387880, 15576032
2-methylpropanoyl-CoA:enzyme N6-(dihydrolipoyl)lysine S-(2-methylpropanoyl)transferase | CoA + S-(2-methylpropanoyl)-dihydrolipoamide <=> dihydrolipoamide + isobutyryl-CoA | mitochondria | 2.3.1.168 | DBT | 9665099, 2699399, 9665099, 2699399
MAR20175 | 2-oxo-3-methylvalerate + H+ + thiamin-PP => CO2 + 2-(2-methyl-1-hydroxybutyl)thiamine diphosphate | mitochondria | 1.2.4.4 | BCKDHA and BCKDHB | 29752936
(S)-3-Methyl-2-oxopentanoate:[dihydrolipoyllysine-residue (2-methylpropanoyl)transferase] lipoyllysine 2-oxidoreductase (decarboxylating, acceptor-2-methylpropanoylating) | lipoamide + 2-(2-methyl-1-hydroxybutyl)thiamine diphosphate => S-(2-methylbutanoyl)-dihydrolipoamide + thiamin-PP | mitochondria | 1.2.4.4 | BCKDHB and DBT and BCKDHA | 11839747, 12387880, 15576032
(S)-2-methylbutanoyl-CoA:enzyme N6-(dihydrolipoyl)lysine S-(2-methylbutanoyl)transferase | CoA + S-(2-methylbutanoyl)-dihydrolipoamide => 2-methylbutyryl-CoA + dihydrolipoamide | mitochondria | 2.3.1.168 | DBT | 1943690
MAR20176 | 4-methyl-2-oxopentanoate + H+ + thiamin-PP => CO2 + 2-(3-methyl-1-hydroxybutyl)thiamine diphosphate | mitochondria | 1.2.4.4 | BCKDHA and BCKDHB | 29752936
4-methyl-2-oxopentanoate:[dihydrolipoyllysine-residue (2-methylpropanoyl)transferase] lipoyllysine 2-oxidoreductase (decarboxylating, acceptor-2-methylpropanoylating) | lipoamide + 2-(3-methyl-1-hydroxybutyl)thiamine diphosphate => S-(3-methylbutanoyl)-dihydrolipoamide + thiamin-PP | mitochondria | 1.2.4.4 | BCKDHB and DBT and BCKDHA | 11839747, 12387880, 15576032
3-methylbutanoyl-CoA:enzyme N6-(dihydrolipoyl)lysine S-(3-methylbutanoyl)transferase | CoA + S-(3-methylbutanoyl)-dihydrolipoamide => dihydrolipoamide + isovaleryl-CoA | mitochondria | 2.3.1.168 | DBT | 1943690
MAR03792 | 2-methyl-3-oxopropanoate + glutamate <=> AKG + D-3-amino-isobutanoate | mitochondria | 2.6.1.22, 2.6.1.40 | AGXT2 or ABAT | 5773299
L-Leucine:2-oxoglutarate aminotransferase | AKG + isoleucine => 2-oxo-3-methylvalerate + glutamate | mitochondria | 2.6.1.42 | BCAT2 | 12234469, 12504794, 8938168, 9681479, 974100
L-Leucine:2-oxoglutarate aminotransferase | AKG + leucine => 4-methyl-2-oxopentanoate + glutamate | mitochondria | 2.6.1.42, 2.6.1.6 | BCAT2 | 12234469, 12504794, 8938168, 9681479, 974100
(S)-Methylmalonate semialdehyde:NAD+ oxidoreductase | 2-methyl-3-oxopropanoate + H2O + NAD+ => 2 H+ + methylmalonate + NADH | mitochondria | 1.2.1.3, 1.2.3.1 | ALDH3A2 or ALDH2 or ALDH1B1 or AOX1 or ALDH9A1 or ALDH7A1 | 10947204, 10989432, 1527093, 16683190, 8120000, 8155713, 8634152, 9787093
(S)-Methylmalonate semialdehyde:oxygen oxidoreductase | 2-methyl-3-oxopropanoate + H2O + O2 => H+ + H2O2 + methylmalonate | cytosol | 1.2.3.1 | AOX1 | 11569919, 16143537
Methylmalonyl Coenzyme A Decarboxylase | H+ + methylmalonyl-CoA => CO2 + propanoyl-CoA | cytosol | 4.1.1.9 | MLYCD | 12123667, 12955715
Methylmalonyl Coenzyme A Decarboxylase, Peroxisomal | H+ + methylmalonyl-CoA => CO2 + propanoyl-CoA | peroxisome | 4.1.1.9 | MLYCD | 12123667, 12955715
Glycine N-Acyltransferase, Phenylacetate | glycine + phenylacetyl-CoA => CoA + H+ + Phenylacetylglycine_phacgly | cytosol | 2.3.1.13 | - | -
Formation of 3-Hydroxy-3-Methyl-Glutarate | H2O + HMG-CoA => CoA + H+ + 3-Hydroxy-3-Methyl-Glutarate | cytosol | - | - | 11755680, 20470824
Formation of 3-Methyl-Glutarate | H+ + NADPH + 3-Methyl-Glutaconate => NADP+ + 3-Methyl-Glutarate | cytosol | - | - | 20882351, 21050883
Formation of 3-Hydroxy-Isovalerate | H2O + 3-Hydroxyisovaleryl Coenzyme A => CoA + H+ + 3-Hydroxyisovaleric Acid | mitochondria | - | - | 4684367, 7116632